AGORA2 Cronobacter sakazakii ATCC BAA 894, a genome-scale metabolic model of Cronobacter sakazakii ATCC BAA 894: subsystems with one or two reactions

- 2-Dehydro-3-deoxy-L-pentonate -> 2,5-Dioxopentanoate + Water in the cytosol. 2-Dehydro-3-deoxy-L-arabinonate hydro-lyase (EC 4.2.1.43), encoded by g.683.peg.62.
- D-Galactarate -> 5-Dehydro-4-deoxy-D-glucarate + Water in the cytosol. galactarate dehydratase (EC 4.2.1.42), encoded by g.683.peg.869.
Subsystem: Ascorbate and aldarate metabolism

- 4-hydroxybenzoate + proton <-> Carbon dioxide + Phenol in the cytosol. 4 hydroxybenzoate carboxy lyase phenol forming, encoded by g.683.peg.645.
Subsystem: Aminobenzoate degradation

- Water + Isochorismate -> 2,3-Dihydro-2,3-dihydroxybenzoate + Pyruvate in the cytosol. isochorismatase (EC 3.3.2.1), encoded by g.683.peg.3249 or g.683.peg.1404.
- 2,3-Dihydro-2,3-dihydroxybenzoate + Nicotinamide adenine dinucleotide <-> 2,3-Dihydroxybenzoate + proton + Nicotinamide adenine dinucleotide - reduced in the cytosol. 2,3-dihydro-2,3-dihydroxybenzoate dehydrogenase (EC 1.3.1.28), encoded by g.683.peg.3901.
Subsystem: Biosynthesis of siderophore group nonribosomal peptides

- dTTP + D-Glucose 1-phosphate + proton -> dTDP-glucose(2-) + Diphosphate in the cytosol. Glucose-1-Phosphate Thymidylyltransferase (EC 2.7.7.24), encoded by g.683.peg.16.
- dTDP-glucose(2-) -> dTDP-4-dehydro-6-deoxy-alpha-D-glucose(2-) + Water in the cytosol. DTDPglucose 4, 6-Dehydratase (EC 4.2.1.46), encoded by g.683.peg.869.
Subsystem: Nucleotide sugar metabolism

- Water + Lactulose -> D-Fructose + D-Galactose in the cytosol. B-galactosidase (Lactulose), encoded by 290339.8.3036_16.peg.
Subsystem: Heparan sulfate degradation

- L-Glutamyl-tRNA(Glu) + proton + Nicotinamide adenine dinucleotide phosphate - reduced -> L-Glutamate 1-semialdehyde + Nicotinamide adenine dinucleotide phosphate + tRNA (Glu) in the cytosol. glutamyl-tRNA reductase (EC 1.2.1.70), encoded by g.683.peg.452.
- ATP + L-glutamate + tRNA (Glu) -> AMP + L-Glutamyl-tRNA(Glu) + Diphosphate in the cytosol. Glutamyl-tRNA synthetase (EC 6.1.1.17), encoded by g.683.peg.3070.
Subsystem: tRNA Charging

- Carbon dioxide + Water <-> proton + Bicarbonate in the cytosol. Carboxylic Acid Dissociation (EC 4.2.1.1), encoded by g.683.peg.1280 or g.683.peg.2509.
- Hydrogen peroxide + methanol -> formaldehyde + 2 Water in the cytosol. Peroxidase (Multiple Substrates) (EC 1.11.1.21, 1.11.1.6, 1.11.1.7), encoded by (g.683.peg.2272 or g.683.peg.1878) or g.683.peg.2272.
Subsystem: Miscellaneous

- Isopentenyl diphosphate <-> Dimethylallyl diphosphate in the cytosol. Isopentenyl-Diphosphate D-Isomerase (EC 5.3.3.2), encoded by g.683.peg.2197.
- ATP + (R)-mevalonate -> (R)-5-phosphonatomevalonate(3-) + ADP + proton in the cytosol. Mevalonate Kinase (ATP) Cytosol, encoded by g.683.peg.2775.
Subsystem: Squalene and cholesterol synthesis

- GT1b + Water -> N-acetylneuraminate + GD1b in the cytosol. Sialidase, Cytosol (Neu2), encoded by g.683.peg.3394.
Subsystem: O-glycan degradation

- Water + pantetheine -> cysteaminium + (R)-Pantothenate in the cytosol. (R)-Pantetheine Amidohydrolase (EC 3.5.1.92), encoded by g.683.peg.1933.
- N-[(R)-pantothenoyl]-L-cysteinate + ATP <-> N-((R)-4-Phosphopantothenoyl)-L-cysteine + ADP + proton in the cytosol. ATP:Pantothenate 4-Phosphotransferase (EC 2.7.1.33), encoded by g.683.peg.2591.
Subsystem: CoA catabolism

- Water + Diphosphate -> proton + 2 hydrogenphosphate in the cytosol. Inorganic Diphosphatase (EC 3.6.1.1), encoded by g.683.peg.1547.
Subsystem: Oxidative phosphorylation

- Nicotinamide adenine dinucleotide + All-trans-Retinol <-> proton + Nicotinamide adenine dinucleotide - reduced + All-trans-Retinal in the cytosol. Retinol Dehydrogenase (All-Trans) (EC 1.1.1.1, 1.1.1.105), encoded by g.683.peg.376 or g.683.peg.456 or g.683.peg.2833 or g.683.peg.2484 or g.683.peg.2616 or g.683.peg.391 or g.683.peg.2216.
Subsystem: Vitamin A metabolism

- ATP + Lipoate <-> lipoyl-AMP(1-) + Diphosphate in the cytosol. RE1944 (EC 2.3.1.65), encoded by g.683.peg.2424 or g.683.peg.2077.
Subsystem: Lipoate metabolism

- Water + Sedoheptulose 1,7-bisphosphate -> hydrogenphosphate + Sedoheptulose 7-phosphate in the cytosol. Sedoheptulose 1,7-bisphosphate 1-phosphohydrolase, encoded by g.683.peg.892.
Subsystem: Carbon fixation in photosynthetic organisms

- Nicotinamide adenine dinucleotide + 5beta-cholestane-3alpha,7alpha,26-triol <-> proton + Nicotinamide adenine dinucleotide - reduced + 3alpha,7alpha-dihydroxy-5beta-cholestan-26-al in the cytosol. Alcohol Dehydrogenase Bile Acid Biosynthesis, encoded by g.683.peg.2216 or g.683.peg.391 or g.683.peg.2616 or g.683.peg.376 or g.683.peg.456 or g.683.peg.2833 or g.683.peg.2484.
Subsystem: Bile acid synthesis